Benzoate degradation - Capnocytophaga sp. H2931
KEGG pathway capq00362
Organism: Capnocytophaga sp. H2931 (Prokaryotes > Bacteria > Bacteroidota > Capnocytophaga)
Derived from the reference map by orthology, which does not show that the pathway is active here.
Class: Metabolism > Xenobiotics biodegradation and metabolism

Reactions:
3-Oxoadipyl-CoA => Succinyl-CoA + Acetyl-CoA. Succinyl-CoA + Acetyl-CoA <=> CoA + 3-Oxoadipyl-CoA (R00829, EC 2.3.1.16). Catalysed by acetyl-CoA acyltransferase: CGC52_01195.
3-Hydroxypimeloyl-CoA => 3-Oxopimeloyl-CoA. 3-Hydroxypimeloyl-CoA + NAD+ <=> 3-Oxopimeloyl-CoA + NADH + H+ (R05305, EC 1.1.1.35). Catalysed by 3-hydroxyacyl-CoA dehydrogenase: CGC52_01970.
3-Oxopimeloyl-CoA => Glutaryl-CoA. 3-Oxopimeloyl-CoA + CoA <=> Glutaryl-CoA + Acetyl-CoA (R05586, EC 2.3.1.16). Catalysed by acetyl-CoA acyltransferase: CGC52_01195.
Acetoacetyl-CoA => Acetyl-CoA. 2 Acetyl-CoA <=> CoA + Acetoacetyl-CoA (R00238, EC 2.3.1.16). Catalysed by acetyl-CoA acyltransferase: CGC52_01195.
